One subsystem of 1380767.3 (emmamglass/Bacterial_Pathogens_GENRE_Database), a genome-scale metabolic model of Campylobacter jejuni subsp. jejuni 00-2426: 6 reactions and 8 genes.
The model file names no subsystems; reactions are grouped by the subsystem or pathway that their identifiers have in BiGG, VMH, KEGG or MetaCyc, so a group may be only a fragment of its pathway.
Gene identifiers with a prefix, such as cje:Cj0597, appear to be sequence matches in KEGG and can belong to other species.

reaction | equation | compartment | EC | gene rule | PMID
D-Fructose 1-phosphate D-glyceraldehyde-3-phosphate-lyase | D-fructose-1-phosphate ⇌ D-Glyceraldehyde + Glycerone-phosphate | cytosol | 4.1.2.13 | cje:Cj0597 | -
Mannose-1-Phosphate Guanylyltransferase | GTP + D-Mannose1-phosphate → GDP-mannose + PPi | cytosol | 2.7.7.13 | ful:C4N20_04100 | -
D-Mannose 6-phosphate 1,6-phosphomutase | D-Mannose1-phosphate ⇌ D-mannose-6-phosphate | cytosol | 5.4.2.8 | cje:Cj1407c | -
GDP-L-fucose synthase | GDP-4-dehydro-D-rhamnose + NADPH + H+ ⇌ GDP-L-fucose + NADP | cytosol | 1.1.1.271 | cje:Cj1428c | -
L-fucose:NAD+ 1-oxidoreductase | L-Fucose + NAD ⇌ L-Fucono-1,5-lactone + NADH + H+ | cytosol | 1.1.1.122 | cje:Cj0485 | -
D-Allose-6-Phosphate Aldose-Ketose-Isomerase | D-Allose 6-phosphate ⇌ Allulose 6-phosphate | cytosol | 5.3.1.- | twi:Thewi_0157 or cje:Cj0925 or pcay:FRD00_24375 | -

Subsystem: Fructose and mannose metabolism